One subsystem of AGORA2 Escherichia coli p0305293 4, a genome-scale metabolic model of Escherichia coli p0305293 4, version 2.01: 77 reactions and 47 genes.

- 2,3-cyclic UMP(1-) + H2O => 3-UMP(2-) + H+ in the cytosol. 2,3-Cyclic UMP 3-nucleotidohydrolase (EC 3.1.4.16), encoded by ECP03052934_RS24905.
- 2,3-Cyclic CMP + H2O => 3-cmp + H+ in the cytosol. 2,3-Cyclic CMP 3-nucleotidohydrolase (EC 3.1.4.16), encoded by ECP03052934_RS24905.
- 2,3-Cyclic AMP + H2O => 3-AMP(2-) + H+ in the cytosol. 2,3-Cyclic AMP 3-nucleotidohydrolase (EC 3.1.4.16), encoded by ECP03052934_RS24905.
- 2,3-Cyclic GMP + H2O => 3-GMP + H+ in the cytosol. 2,3-Cyclic GMP 3-nucleotidohydrolase (EC 3.1.4.16), encoded by ECP03052934_RS24905.
- AMP + ATP <=> 2 ADP in the cytosol. Adenylate Kinase (EC 2.7.4.3), encoded by 1116092.3.860_17.peg.
- AMP + triphosphate(5-) <=> ADP + Diphosphate in the cytosol. adenylate kinase (Inorganic triphosphate) (EC 2.7.4.3), encoded by ECP03052934_RS04450.
- AMP + GTP <=> ADP + GDP in the cytosol. Adentylate Kinase (GTP) (EC 2.7.4.10, 2.7.4.4), encoded by 1116092.3.860_17.peg.
- ATP => 3,5-cyclic AMP(1-) + Diphosphate in the cytosol. Adenylate Cyclase (EC 4.6.1.1), encoded by (ECP03052934_RS18925 or ECP03052934_RS22670) or (ECP03052934_RS22670 or ECP03052934_RS18925).
- ADPribose + H2O => AMP + 2 H+ + alpha-D-Ribose 5-phosphate in the cytosol. ADPribose Diphosphatase (EC 3.6.1.13), encoded by ECP03052934_RS18820.
- AMP + H2O => Adenine + alpha-D-Ribose 5-phosphate in the cytosol. AMP nucleosidase (EC 3.2.2.4), encoded by ECP03052934_RS13050.
- Adenine + H2O + H+ => Hypoxanthine + Ammonium in the cytosol. adenine deaminase (EC 3.5.4.2), encoded by ECP03052934_RS21905.
- H2O + Hypoxanthine + NAD+ => H+ + NADH + Xanthine in the cytosol. hypoxanthine dehydrogenase (EC 1.17.1.4), encoded by ECP03052934_RS03495 or ECP03052934_RS17535 or ECP03052934_RS17540 or ECP03052934_RS17545.
- phosphate + xanthosine <=> alpha-D-Ribose 1-phosphate + Xanthine in the cytosol. Purine-Nucleoside Phosphorylase (Xanthosine) (EC 2.4.2.-, 2.4.2.1), encoded by ECP03052934_RS26255.
- Adenosine + phosphate <=> Adenine + alpha-D-Ribose 1-phosphate in the cytosol. Purine-Nucleoside Phosphorylase (Adenosine) (EC 2.4.2.1), encoded by ECP03052934_RS26255.
- P(1),P(4)-bis(5-adenosyl) tetraphosphate(4-) + H2O => 2 ADP + 2 H+ in the cytosol. Ap4A hydrolase (EC 3.6.1.41), encoded by ECP03052934_RS02365.
- H2O + adenosine 3,5-bismonophosphate(4-) => AMP + phosphate in the cytosol. 3, 5-Bisphosphate Nucleotidase (EC 3.1.3.7, 3.1.3.97), encoded by ECP03052934_RS24910.
- ATP + Cytidine => ADP + CMP + H+ in the cytosol. ATPcytidine 5-Phosphotransferase (EC 2.7.1.213, 2.7.1.48), encoded by ECP03052934_RS13400.
- Cytidine + GTP => CMP + GDP + H+ in the cytosol. cytidine kinase (GTP) (EC 2.7.1.213, 2.7.1.48), encoded by ECP03052934_RS13400.
- ATP + CMP <=> ADP + CDP in the cytosol. Cytidylate Kinase (CMP) (EC 2.7.4.14, 2.7.4.25), encoded by ECP03052934_RS07025.
- AMP + CTP <=> ADP + CDP in the cytosol. adenylate kinase (CTP), encoded by 1116092.3.860_17.peg.
- ATP + CDP <=> ADP + CTP in the cytosol. Nucleoside-Diphosphate Kinase (ATP:CDP) (EC 2.7.4.6), encoded by ECP03052934_RS15655.
- CTP + H2O + H+ => Ammonium + UTP in the cytosol. dCTP deaminase (EC 3.5.4.13), encoded by ECP03052934_RS13395.
- ATP + Ammonium + UTP => ADP + CTP + 2 H+ + phosphate in the cytosol. CTP Synthase (NH3) (EC 6.3.4.2), encoded by ECP03052934_RS17000.
- CTP + Reduced thioredoxin => dCTP + H2O + Oxidized thioredoxin in the cytosol. ribonucleoside-triphosphate reductase (CTP) (EC 1.17.4.2), encoded by ECP03052934_RS25030.
- AMP + dCTP <=> ADP + dCDP in the cytosol. adenylate kinase (dCTP), encoded by 1116092.3.860_17.peg.
- ATP + dCMP <=> ADP + dCDP in the cytosol. Cytidylate Kinase (dCMP) (EC 2.7.4.13, 2.7.4.14, 2.7.4.25), encoded by ECP03052934_RS07025.
- ATP + dCDP <=> ADP + dCTP in the cytosol. Nucleoside-Diphosphate Kinase (ATP:dCDP) (EC 2.7.4.6), encoded by ECP03052934_RS15655.
- dCTP + H2O + H+ => dUTP + Ammonium in the cytosol. dCTP deaminase (EC 3.5.4.13), encoded by ECP03052934_RS13395.
- AMP + dUTP <=> ADP + dUDP in the cytosol. adenylate kinase (dUTP), encoded by 1116092.3.860_17.peg.
- ATP + dUDP <=> ADP + dUTP in the cytosol. Nucleoside-Diphosphate Kinase (ATP:dUDP) (EC 2.7.4.6), encoded by ECP03052934_RS15655.
- Cytidine + UTP => CMP + H+ + UDP in the cytosol. UTPcytidine 5-phosphotransferase (EC 2.7.1.48), encoded by ECP03052934_RS13400.
- ATP + UDP <=> ADP + UTP in the cytosol. Nucleoside-Diphosphate Kinase (ATP:UDP) (EC 2.7.4.6), encoded by 1116092.3.3054_16.peg.
- Reduced thioredoxin + UTP => dUTP + H2O + Oxidized thioredoxin in the cytosol. ribonucleoside-triphosphate reductase (UTP) (EC 1.17.4.2), encoded by ECP03052934_RS25030.
- AMP + UTP <=> ADP + UDP in the cytosol. Uridine triphosphate:AMP phosphotransferase (EC 2.7.4.10), encoded by 1116092.3.860_17.peg.
- CDP + Reduced thioredoxin => dCDP + H2O + Oxidized thioredoxin in the cytosol. Ribonucleoside-Diphosphate Reductase (CDP) (EC 1.17.4.1), encoded by ECP03052934_RS14335 or (ECP03052934_RS16335 and ECP03052934_RS16340 and ECP03052934_RS16345) or ECP03052934_RS14330.
- ATP + dGMP <=> ADP + dGDP in the cytosol. Deoxyguanylate Kinase (dGMP:ATP) (EC 2.7.4.12, 2.7.4.13, 2.7.4.8), encoded by ECP03052934_RS24250 or ECP03052934_RS21785.
- AMP + dGTP <=> ADP + dGDP in the cytosol. adenylate kinase (dGTP), encoded by 1116092.3.860_17.peg.
- ATP + dGDP <=> ADP + dGTP in the cytosol. Nucleoside-Diphosphate Kinase (ATP:dGDP) (EC 2.7.4.6), encoded by ECP03052934_RS15655.
- ATP + Deoxyuridine => ADP + dUMP + H+ in the cytosol. Deoxyuridine Kinase (ATP:Deoxyuridine) (EC 2.7.1.145, 2.7.1.21), encoded by ECP03052934_RS08645.
- dUMP + 5,10-Methylenetetrahydrofolate => 7,8-Dihydrofolate + dTMP in the cytosol. Thymidylate Synthase (EC 2.1.1.45), encoded by 1116092.3.3371_20.peg.
- ATP + dTMP => ADP + dTDP in the cytosol. DTMP Kinase (EC 2.7.4.12, 2.7.4.13, 2.7.4.9), encoded by ECP03052934_RS08005.
- AMP + dTTP <=> ADP + dTDP in the cytosol. adenylate kinase (dTTP), encoded by 1116092.3.860_17.peg.
- ATP + dTDP <=> ADP + dTTP in the cytosol. Nucleoside-Diphosphate Kinase (ATP:dTDP) (EC 2.7.4.6), encoded by ECP03052934_RS15655.
- Deoxyuridine + phosphate <=> 2-Deoxy-D-ribose 1-phosphate + uracil in the cytosol. Deoxyuridine Phosphorylase (EC 2.4.2.1, 2.4.2.2, 2.4.2.3, 2.4.2.4), encoded by ECP03052934_RS26255.
- Guanosine 3-diphosphate 5-triphosphate + H2O => H+ + phosphate + Guanosine 3,5-bis(diphosphate) in the cytosol. guanosine-5-triphosphate,3-diphosphate diphosphatase (EC 3.6.1.40), encoded by ECP03052934_RS22525.
- H2O + Guanosine 3,5-bis(diphosphate) => GDP + Diphosphate in the cytosol. guanosine-3,5-bis(diphosphate) 3-diphosphatase (EC 3.1.7.2), encoded by ECP03052934_RS21795 or ECP03052934_RS17020.
- H2O + Inosine => Hypoxanthine + D-ribose in the cytosol. Inosine hydrolase (EC 3.2.2.8), encoded by ECP03052934_RS02255 or ECP03052934_RS13980.
- ATP + GDP <=> ADP + GTP in the cytosol. Nucleoside-Diphosphate Kinase (ATP:GDP) (EC 2.7.4.6), encoded by ECP03052934_RS15655.
- dAMP(2-) + H2O => 2-deoxyadenosine + phosphate in the cytosol. 5-Nucleotidase (dAMP) (EC 3.1.3.5, 3.1.3.89), encoded by ECP03052934_RS04480.
- 2-deoxyadenosine + H2O + H+ => Deoxyinosine + Ammonium in the cytosol. Deoxyadenosine Deaminase (EC 3.5.4.4), encoded by ECP03052934_RS11040.
- AMP + H2O => Adenosine + phosphate in the cytosol. 5-Nucleotidase (AMP) (EC 3.1.3.5), encoded by ECP03052934_RS04480.
- dGMP + H2O => Deoxyguanosine + phosphate in the cytosol. 5-Nucleotidase (dGMP) (EC 3.1.3.5, 3.1.3.89), encoded by ECP03052934_RS04480.
- ADP + Reduced thioredoxin => dADP + H2O + Oxidized thioredoxin in the cytosol. Ribonucleoside-Diphosphate Reductase (ADP) (EC 1.17.4.1), encoded by ECP03052934_RS14335 or (ECP03052934_RS16335 and ECP03052934_RS16340 and ECP03052934_RS16345) or ECP03052934_RS14330.
- AMP + dATP <=> ADP + dADP in the cytosol. adenylate kinase (dATP), encoded by 1116092.3.860_17.peg.
- dATP + GMP <=> dADP + GDP in the cytosol. guanylate kinase (GMPdATP) (EC 2.7.4.8), encoded by ECP03052934_RS24250 or ECP03052934_RS21785.
- ATP + dADP <=> ADP + dATP in the cytosol. Nucleoside-Diphosphate Kinase (ATP:dADP) (EC 2.7.4.6), encoded by ECP03052934_RS15655.
- ATP + dAMP(2-) <=> ADP + dADP in the cytosol. ATP:AMP Phosphotransferase Ec:2.7.4.11, encoded by ECP03052934_RS04450.
- GDP + Reduced thioredoxin => dGDP + H2O + Oxidized thioredoxin in the cytosol. Ribonucleoside-Diphosphate Reductase (GDP) (EC 1.17.4.1), encoded by ECP03052934_RS14335 or (ECP03052934_RS16345 and ECP03052934_RS16340 and ECP03052934_RS16335) or ECP03052934_RS14330.
- Reduced thioredoxin + UDP => dUDP + H2O + Oxidized thioredoxin in the cytosol. Ribonucleoside-Diphosphate Reductase (UDP) (EC 1.17.4.1), encoded by ECP03052934_RS14335 or (ECP03052934_RS16335 and ECP03052934_RS16340 and ECP03052934_RS16345) or ECP03052934_RS14330.
- ATP + Reduced thioredoxin => dATP + H2O + Oxidized thioredoxin in the cytosol. ribonucleoside-triphosphate reductase (ATP) (EC 1.17.4.2), encoded by ECP03052934_RS25030.
- GTP + Reduced thioredoxin => dGTP + H2O + Oxidized thioredoxin in the cytosol. ribonucleoside-triphosphate reductase (GTP) (EC 1.17.4.2), encoded by ECP03052934_RS25030.
- ATP + H+ + sulfate => 5-adenylyl sulfate(2-) + Diphosphate in the cytosol. Sulfate Adenylyltransferase (EC 2.7.7.4), encoded by 1116092.3.3283_9.peg or 1116092.3.3284_10.peg.
- 5-adenylyl sulfate(2-) + ATP => ADP + H+ + Phosphoadenosine phosphosulfate in the cytosol. Adenylyl-Sulfate Kinase (EC 2.7.1.25), encoded by 1116092.3.3282.peg.
- ATP + Thymidine => ADP + dTMP + H+ in the cytosol. Thymidine Kinase (ATP:Thymidine) (EC 2.7.1.145, 2.7.1.21), encoded by ECP03052934_RS08645.
- ATP + UMP <=> ADP + UDP in the cytosol. UMP Kinase (EC 2.7.4.14, 2.7.4.22, 2.7.4.4), no gene assigned.
- L-aspartate + GTP + IMP => N6-(1,2-Dicarboxyethyl)-AMP + GDP + 2 H+ + phosphate in the cytosol. Adenylosuccinate Synthase (EC 6.3.4.4), encoded by 1116092.3.4810.peg.
- Cytidine + ITP(3-) => CMP + H+ + IDP(3-) in the cytosol. ITPcytidine 5-phosphotransferase (EC 2.7.4.14), encoded by ECP03052934_RS07025.
- ATP + IDP(3-) <=> ADP + ITP(3-) in the cytosol. Nucleoside-Diphosphate Kinase (ATP:IDP) (EC 2.7.4.6), encoded by ECP03052934_RS15655.
- ATP + GMP <=> ADP + GDP in the cytosol. Guanylate Kinase (GMP:ATP) (EC 2.7.4.8), encoded by ECP03052934_RS24250 or ECP03052934_RS21785.
- GMP + 2 H+ + NADPH => IMP + NADP+ + Ammonium in the cytosol. GMP Reductase (EC 1.7.1.7), encoded by 1116092.3.494.peg.
- H2O + IMP + NAD+ => H+ + NADH + Xanthosine 5-phosphate in the cytosol. IMP Dehydrogenase (EC 1.1.1.205), encoded by 1116092.3.3042_19.peg.
- ATP + L-glutamine + H2O + Xanthosine 5-phosphate => AMP + L-glutamate + GMP + 2 H+ + Diphosphate in the cytosol. GMP Synthase (EC 6.3.5.2), encoded by 1116092.3.3043_17.peg.
- GMP + H2O => Guanosine + phosphate in the cytosol. 5-Nucleotidase (GMP) (EC 3.1.3.5), encoded by ECP03052934_RS04480.
- Guanosine + H2O => Guanine + D-ribose in the cytosol. Guanosine ribohydrolase (EC 3.2.2.1), encoded by ECP03052934_RS13980 or ECP03052934_RS02255.
- ATP + Guanosine => ADP + GMP + H+ in the cytosol. guanosine kinase (EC 2.7.1.73), encoded by ECP03052934_RS04465.
- H2O + Xanthosine 5-phosphate => phosphate + xanthosine in the cytosol. 5-Nucleotidase (XMP) (EC 3.1.3.5), encoded by ECP03052934_RS04480.
- H2O + xanthosine => D-ribose + Xanthine in the cytosol. Xanthosine hydrolase (EC 3.2.2.8), encoded by ECP03052934_RS13980 or ECP03052934_RS02255.

Genes: ECP03052934_RS24905, ECP03052934_RS21905, 1116092.3.860_17.peg, ECP03052934_RS04450, ECP03052934_RS18925, ECP03052934_RS22670, ECP03052934_RS18820, 1116092.3.3282.peg, 1116092.3.4810.peg, ECP03052934_RS13050, ECP03052934_RS02365, ECP03052934_RS24910, ECP03052934_RS17000, ECP03052934_RS13400, ECP03052934_RS07025, ECP03052934_RS11040, ECP03052934_RS13395, ECP03052934_RS24250, ECP03052934_RS21785, ECP03052934_RS08005, ECP03052934_RS08645, ECP03052934_RS26255, 1116092.3.494.peg, 1116092.3.3043_17.peg, ECP03052934_RS13980, ECP03052934_RS02255, ECP03052934_RS04465, ECP03052934_RS22525, ECP03052934_RS03495, ECP03052934_RS17535, ECP03052934_RS17540, ECP03052934_RS17545, 1116092.3.3042_19.peg, ECP03052934_RS15655, 1116092.3.3054_16.peg, ECP03052934_RS04480, ECP03052934_RS21795, ECP03052934_RS17020, ECP03052934_RS14335, ECP03052934_RS16335, ECP03052934_RS16340, ECP03052934_RS16345, ECP03052934_RS14330, ECP03052934_RS25030, 1116092.3.3283_9.peg, 1116092.3.3284_10.peg, 1116092.3.3371_20.peg

Subsystem: Nucleotide interconversion